One subsystem of ecModel (SysBioChalmers/EnzymeConstrained_humanModels), a genome-scale metabolic model of Homo sapiens: 99 reactions and 23 genes.

- H+ [endoplasmic reticulum] + NADPH [endoplasmic reticulum] + O2 [endoplasmic reticulum] + pregnenolone [endoplasmic reticulum] + 0.0003268 prot_P05093 [extracellular] => 17alpha-hydroxypregnenolone [endoplasmic reticulum] + H2O [endoplasmic reticulum] + NADP+ [endoplasmic reticulum]. (No1), encoded by CYP17A1.
- 17alpha-hydroxypregnenolone + NADPH + O2 => pmet_HMR_1960 in the endoplasmic reticulum. (arm), encoded by CYP17A1 or BCO2.
- 2.1701e-06 prot_P05093 [extracellular] + pmet_HMR_1960 [endoplasmic reticulum] => acetate [endoplasmic reticulum] + dehydroepiandrosterone [endoplasmic reticulum] + H2O [endoplasmic reticulum] + NADP+ [endoplasmic reticulum]. (No1), encoded by CYP17A1.
- acetate + dehydroepiandrosterone + H2O + NADP+ => pmet_HMR_1960_REV in the endoplasmic reticulum. (reversible) (arm), encoded by CYP17A1 or BCO2.
- 2.1701e-06 prot_P05093 [extracellular] + pmet_HMR_1960_REV [endoplasmic reticulum] => 17alpha-hydroxypregnenolone [endoplasmic reticulum] + NADPH [endoplasmic reticulum] + O2 [endoplasmic reticulum]. (reversible) (No1), encoded by CYP17A1.
- 0.052411 prot_Q9BYV7 [extracellular] + pmet_HMR_1960_REV [endoplasmic reticulum] => 17alpha-hydroxypregnenolone [endoplasmic reticulum] + NADPH [endoplasmic reticulum] + O2 [endoplasmic reticulum]. (reversible) (No2), encoded by BCO2.
- dehydroepiandrosterone + NAD+ => pmet_HMR_1968 in the endoplasmic reticulum. (arm), encoded by HSD3B1 or HSD3B2.
- 5.6805e-08 prot_P14060 [extracellular] + pmet_HMR_1968 [endoplasmic reticulum] => 5-androstene-3,17-dione [endoplasmic reticulum] + H+ [endoplasmic reticulum] + NADH [endoplasmic reticulum]. (No1), encoded by HSD3B1.
- 5-androstene-3,17-dione + H+ + NAD+ => pmet_HMR_1971 in the endoplasmic reticulum. (arm), encoded by HSD3B1 or HSD3B2.
- 2.0425e-05 prot_P14060 [extracellular] + pmet_HMR_1971 [endoplasmic reticulum] => 4-androstene-3,17-dione [endoplasmic reticulum] + NADH [endoplasmic reticulum]. (No1), encoded by HSD3B1.
- 4-androstene-3,17-dione + H+ + NADPH => pmet_HMR_1974 in the endoplasmic reticulum. (arm), encoded by HSD17B6 or HSD17B2 or HSD17B1 or HSD17B3 or HSD17B7 or HSD17B12 or AKR1C3 or HSD17B11 or HSD17B8.
- 4.7893e-05 prot_O14756 [extracellular] + pmet_HMR_1974 [endoplasmic reticulum] => NADP+ [endoplasmic reticulum] + testosterone [endoplasmic reticulum]. (No1), encoded by HSD17B6.
- H+ + NADPH + testosterone => pmet_HMR_1977 in the endoplasmic reticulum. (arm), encoded by SRD5A3 or SRD5A1 or SRD5A2.
- 5.6632e-07 prot_Q9H8P0 [extracellular] + pmet_HMR_1977 [endoplasmic reticulum] => 5-alpha-dihydrotestosterone [endoplasmic reticulum] + NADP+ [endoplasmic reticulum]. (No1), encoded by SRD5A3.
- 5.6632e-07 prot_P18405 [extracellular] + pmet_HMR_1977 [endoplasmic reticulum] => 5-alpha-dihydrotestosterone [endoplasmic reticulum] + NADP+ [endoplasmic reticulum]. (No2), encoded by SRD5A1.
- 5.6632e-07 prot_P31213 [extracellular] + pmet_HMR_1977 [endoplasmic reticulum] => 5-alpha-dihydrotestosterone [endoplasmic reticulum] + NADP+ [endoplasmic reticulum]. (No3), encoded by SRD5A2.
- 4.7893e-05 prot_P37059 [extracellular] + pmet_HMR_1974 [endoplasmic reticulum] => NADP+ [endoplasmic reticulum] + testosterone [endoplasmic reticulum]. (No2), encoded by HSD17B2.
- 4.7893e-05 prot_P14061 [extracellular] + pmet_HMR_1974 [endoplasmic reticulum] => NADP+ [endoplasmic reticulum] + testosterone [endoplasmic reticulum]. (No3), encoded by HSD17B1.
- 0.0018769 prot_P37058 [extracellular] + pmet_HMR_1974 [endoplasmic reticulum] => NADP+ [endoplasmic reticulum] + testosterone [endoplasmic reticulum]. (No4), encoded by HSD17B3.
- 0.00038052 prot_P56937 [extracellular] + pmet_HMR_1974 [endoplasmic reticulum] => NADP+ [endoplasmic reticulum] + testosterone [endoplasmic reticulum]. (No5), encoded by HSD17B7.
- 4.7893e-05 prot_Q53GQ0 [extracellular] + pmet_HMR_1974 [endoplasmic reticulum] => NADP+ [endoplasmic reticulum] + testosterone [endoplasmic reticulum]. (No6), encoded by HSD17B12.
- 0.0036075 prot_P42330 [extracellular] + pmet_HMR_1974 [endoplasmic reticulum] => NADP+ [endoplasmic reticulum] + testosterone [endoplasmic reticulum]. (No7), encoded by AKR1C3.
- 4.7893e-05 prot_Q8NBQ5 [extracellular] + pmet_HMR_1974 [endoplasmic reticulum] => NADP+ [endoplasmic reticulum] + testosterone [endoplasmic reticulum]. (No8), encoded by HSD17B11.
- 4.7893e-05 prot_Q92506 [extracellular] + pmet_HMR_1974 [endoplasmic reticulum] => NADP+ [endoplasmic reticulum] + testosterone [endoplasmic reticulum]. (No9), encoded by HSD17B8.
- 4-androstene-3,17-dione + H+ + NADPH => pmet_HMR_2015 in the endoplasmic reticulum. (arm), encoded by SRD5A3 or SRD5A1 or SRD5A2.
- 5.6632e-07 prot_Q9H8P0 [extracellular] + pmet_HMR_2015 [endoplasmic reticulum] => 5alpha-androstane-3,17-dione [endoplasmic reticulum] + NADP+ [endoplasmic reticulum]. (No1), encoded by SRD5A3.
- 5alpha-androstane-3,17-dione + H+ + NADH => pmet_HMR_2017 in the endoplasmic reticulum. (arm), encoded by AKR1C2 or AKR1C1 or AKR1C3 or AKR1C4.
- 5.4466e-07 prot_P52895 [extracellular] + pmet_HMR_2017 [endoplasmic reticulum] => androsterone [endoplasmic reticulum] + NAD+ [endoplasmic reticulum]. (No1), encoded by AKR1C2.
- 0.00047483 prot_Q04828 [extracellular] + pmet_HMR_2017 [endoplasmic reticulum] => androsterone [endoplasmic reticulum] + NAD+ [endoplasmic reticulum]. (No2), encoded by AKR1C1.
- 5.4466e-07 prot_P42330 [extracellular] + pmet_HMR_2017 [endoplasmic reticulum] => androsterone [endoplasmic reticulum] + NAD+ [endoplasmic reticulum]. (No3), encoded by AKR1C3.
- 5.4466e-07 prot_P17516 [extracellular] + pmet_HMR_2017 [endoplasmic reticulum] => androsterone [endoplasmic reticulum] + NAD+ [endoplasmic reticulum]. (No4), encoded by AKR1C4.
- 5alpha-androstane-3,17-dione + H+ + NADPH => pmet_HMR_2019 in the endoplasmic reticulum. (arm), encoded by AKR1C2 or AKR1C1 or AKR1C3 or AKR1C4.
- 1.5518e-06 prot_P52895 [extracellular] + pmet_HMR_2019 [endoplasmic reticulum] => androsterone [endoplasmic reticulum] + NADP+ [endoplasmic reticulum]. (No1), encoded by AKR1C2.
- 0.00019425 prot_Q04828 [extracellular] + pmet_HMR_2019 [endoplasmic reticulum] => androsterone [endoplasmic reticulum] + NADP+ [endoplasmic reticulum]. (No2), encoded by AKR1C1.
- 1.5518e-06 prot_P42330 [extracellular] + pmet_HMR_2019 [endoplasmic reticulum] => androsterone [endoplasmic reticulum] + NADP+ [endoplasmic reticulum]. (No3), encoded by AKR1C3.
- 1.5518e-06 prot_P17516 [extracellular] + pmet_HMR_2019 [endoplasmic reticulum] => androsterone [endoplasmic reticulum] + NADP+ [endoplasmic reticulum]. (No4), encoded by AKR1C4.
- 5alpha-androstane-3,17-dione + NADP+ => pmet_HMR_2015_REV in the endoplasmic reticulum. (reversible) (arm), encoded by SRD5A3 or SRD5A1 or SRD5A2.
- 5.6632e-07 prot_Q9H8P0 [extracellular] + pmet_HMR_2015_REV [endoplasmic reticulum] => 4-androstene-3,17-dione [endoplasmic reticulum] + H+ [endoplasmic reticulum] + NADPH [endoplasmic reticulum]. (reversible) (No1), encoded by SRD5A3.
- 5.6632e-07 prot_P18405 [extracellular] + pmet_HMR_2015_REV [endoplasmic reticulum] => 4-androstene-3,17-dione [endoplasmic reticulum] + H+ [endoplasmic reticulum] + NADPH [endoplasmic reticulum]. (reversible) (No2), encoded by SRD5A1.
- 5.6632e-07 prot_P31213 [extracellular] + pmet_HMR_2015_REV [endoplasmic reticulum] => 4-androstene-3,17-dione [endoplasmic reticulum] + H+ [endoplasmic reticulum] + NADPH [endoplasmic reticulum]. (reversible) (No3), encoded by SRD5A2.
- 5.6632e-07 prot_P18405 [extracellular] + pmet_HMR_2015 [endoplasmic reticulum] => 5alpha-androstane-3,17-dione [endoplasmic reticulum] + NADP+ [endoplasmic reticulum]. (No2), encoded by SRD5A1.
- 5.6632e-07 prot_P31213 [extracellular] + pmet_HMR_2015 [endoplasmic reticulum] => 5alpha-androstane-3,17-dione [endoplasmic reticulum] + NADP+ [endoplasmic reticulum]. (No3), encoded by SRD5A2.
- 2.0425e-05 prot_P26439 [extracellular] + pmet_HMR_1971 [endoplasmic reticulum] => 4-androstene-3,17-dione [endoplasmic reticulum] + NADH [endoplasmic reticulum]. (No2), encoded by HSD3B2.
- 5.6805e-08 prot_P26439 [extracellular] + pmet_HMR_1968 [endoplasmic reticulum] => 5-androstene-3,17-dione [endoplasmic reticulum] + H+ [endoplasmic reticulum] + NADH [endoplasmic reticulum]. (No2), encoded by HSD3B2.
- 0.052411 prot_Q9BYV7 [extracellular] + pmet_HMR_1960 [endoplasmic reticulum] => acetate [endoplasmic reticulum] + dehydroepiandrosterone [endoplasmic reticulum] + H2O [endoplasmic reticulum] + NADP+ [endoplasmic reticulum]. (No2), encoded by BCO2.
- H+ [cytosol] + NADPH [cytosol] + O2 [cytosol] + pregnenolone [cytosol] + 0.0003268 prot_P05093 [extracellular] => 17alpha-hydroxypregnenolone [cytosol] + H2O [cytosol] + NADP+ [cytosol]. (No1), encoded by CYP17A1.
- 17alpha-hydroxypregnenolone [cytosol] + 2 H+ [cytosol] + 2 NADPH [cytosol] + O2 [cytosol] + 2.1701e-06 prot_P05093 [extracellular] => acetaldehyde [cytosol] + dehydroepiandrosterone [cytosol] + 2 H2O [cytosol] + 2 NADP+ [cytosol]. (No1), encoded by CYP17A1.
- dehydroepiandrosterone + NAD+ => pmet_HMR_1967 in the cytosol. (arm), encoded by HSD3B1 or HSD3B2.
- 5.6805e-08 prot_P14060 [extracellular] + pmet_HMR_1967 [cytosol] => 5-androstene-3,17-dione [cytosol] + H+ [cytosol] + NADH [cytosol]. (No1), encoded by HSD3B1.
- 5-androstene-3,17-dione + H+ + NAD+ => pmet_HMR_1970 in the cytosol. (arm), encoded by HSD3B1 or HSD3B2.
- 2.0425e-05 prot_P14060 [extracellular] + pmet_HMR_1970 [cytosol] => 4-androstene-3,17-dione [cytosol] + NADH [cytosol]. (No1), encoded by HSD3B1.
- 4-androstene-3,17-dione + H+ + NADPH => pmet_HMR_1973 in the cytosol. (arm), encoded by HSD17B6 or HSD17B2 or HSD17B1 or HSD17B3 or HSD17B7 or HSD17B12 or AKR1C3 or HSD17B11 or HSD17B8.
- 4.7893e-05 prot_O14756 [extracellular] + pmet_HMR_1973 [cytosol] => NADP+ [cytosol] + testosterone [cytosol]. (No1), encoded by HSD17B6.
- H+ + NADPH + testosterone => pmet_HMR_1976 in the cytosol. (arm), encoded by SRD5A3 or SRD5A1 or SRD5A2.
- 5.6632e-07 prot_Q9H8P0 [extracellular] + pmet_HMR_1976 [cytosol] => 5-alpha-dihydrotestosterone [cytosol] + NADP+ [cytosol]. (No1), encoded by SRD5A3.
- 5-alpha-dihydrotestosterone [cytosol] + H+ [cytosol] + NADPH [cytosol] + 0.0036075 prot_P17516 [extracellular] => 5alpha-androstane-3alpha,17beta-diol [cytosol] + NADP+ [cytosol]. (No1), encoded by AKR1C4.
- 5alpha-androstane-3alpha,17beta-diol [cytosol] + NADP+ [cytosol] + 1.1067e-06 prot_P17516 [extracellular] => 5-alpha-dihydrotestosterone [cytosol] + H+ [cytosol] + NADPH [cytosol]. (reversible) (No1), encoded by AKR1C4.
- 5-alpha-dihydrotestosterone [cytosol] + H+ [cytosol] + sulfate [cytosol] + 4.2867e-05 prot_P08842 [extracellular] => 5alpha-dihydrotestosterone-sulfate [cytosol] + H2O [cytosol]. (No1), encoded by STS.
- 5alpha-dihydrotestosterone-sulfate [cytosol] + H2O [cytosol] + 4.2867e-05 prot_P08842 [extracellular] => 5-alpha-dihydrotestosterone [cytosol] + H+ [cytosol] + sulfate [cytosol]. (reversible) (No1), encoded by STS.
- androsterone [cytosol] + H+ [cytosol] + sulfate [cytosol] + 4.2867e-05 prot_P08842 [extracellular] => androsterone sulfate [cytosol] + H2O [cytosol]. (reversible) (No1), encoded by STS.
- androsterone sulfate [cytosol] + H2O [cytosol] + 4.2867e-05 prot_P08842 [extracellular] => androsterone [cytosol] + H+ [cytosol] + sulfate [cytosol]. (No1), encoded by STS.
- 5.6632e-07 prot_P18405 [extracellular] + pmet_HMR_1976 [cytosol] => 5-alpha-dihydrotestosterone [cytosol] + NADP+ [cytosol]. (No2), encoded by SRD5A1.
- 5.6632e-07 prot_P31213 [extracellular] + pmet_HMR_1976 [cytosol] => 5-alpha-dihydrotestosterone [cytosol] + NADP+ [cytosol]. (No3), encoded by SRD5A2.
- 4.7893e-05 prot_P37059 [extracellular] + pmet_HMR_1973 [cytosol] => NADP+ [cytosol] + testosterone [cytosol]. (No2), encoded by HSD17B2.
- 4.7893e-05 prot_P14061 [extracellular] + pmet_HMR_1973 [cytosol] => NADP+ [cytosol] + testosterone [cytosol]. (No3), encoded by HSD17B1.
- pmet_HMR_1973 [cytosol] + 0.0018769 prot_P37058 [extracellular] => NADP+ [cytosol] + testosterone [cytosol]. (No4), encoded by HSD17B3.
- 0.00038052 prot_P56937 [extracellular] + pmet_HMR_1973 [cytosol] => NADP+ [cytosol] + testosterone [cytosol]. (No5), encoded by HSD17B7.
- 4.7893e-05 prot_Q53GQ0 [extracellular] + pmet_HMR_1973 [cytosol] => NADP+ [cytosol] + testosterone [cytosol]. (No6), encoded by HSD17B12.
- 0.0036075 prot_P42330 [extracellular] + pmet_HMR_1973 [cytosol] => NADP+ [cytosol] + testosterone [cytosol]. (No7), encoded by AKR1C3.
- 4.7893e-05 prot_Q8NBQ5 [extracellular] + pmet_HMR_1973 [cytosol] => NADP+ [cytosol] + testosterone [cytosol]. (No8), encoded by HSD17B11.
- 4.7893e-05 prot_Q92506 [extracellular] + pmet_HMR_1973 [cytosol] => NADP+ [cytosol] + testosterone [cytosol]. (No9), encoded by HSD17B8.
- 4-androstene-3,17-dione [cytosol] + H+ [cytosol] + NADPH [cytosol] + 0.0027778 prot_P51857 [extracellular] => 5alpha-androstane-3,17-dione [cytosol] + NADP+ [cytosol]. (No1), encoded by AKR1D1.
- 5alpha-androstane-3,17-dione + H+ + NADH => pmet_HMR_2016 in the cytosol. (arm), encoded by AKR1C2 or AKR1C1 or AKR1C3 or AKR1C4.
- 5.4466e-07 prot_P52895 [extracellular] + pmet_HMR_2016 [cytosol] => androsterone [cytosol] + NAD+ [cytosol]. (No1), encoded by AKR1C2.
- 0.00047483 prot_Q04828 [extracellular] + pmet_HMR_2016 [cytosol] => androsterone [cytosol] + NAD+ [cytosol]. (No2), encoded by AKR1C1.
- 5.4466e-07 prot_P42330 [extracellular] + pmet_HMR_2016 [cytosol] => androsterone [cytosol] + NAD+ [cytosol]. (No3), encoded by AKR1C3.
- 5.4466e-07 prot_P17516 [extracellular] + pmet_HMR_2016 [cytosol] => androsterone [cytosol] + NAD+ [cytosol]. (No4), encoded by AKR1C4.
- 5alpha-androstane-3,17-dione + H+ + NADPH => pmet_HMR_2018 in the cytosol. (arm), encoded by AKR1C2 or AKR1C1 or AKR1C3 or AKR1C4.
- 1.5518e-06 prot_P52895 [extracellular] + pmet_HMR_2018 [cytosol] => androsterone [cytosol] + NADP+ [cytosol]. (No1), encoded by AKR1C2.
- 0.00019425 prot_Q04828 [extracellular] + pmet_HMR_2018 [cytosol] => androsterone [cytosol] + NADP+ [cytosol]. (No2), encoded by AKR1C1.
- 1.5518e-06 prot_P42330 [extracellular] + pmet_HMR_2018 [cytosol] => androsterone [cytosol] + NADP+ [cytosol]. (No3), encoded by AKR1C3.
- 1.5518e-06 prot_P17516 [extracellular] + pmet_HMR_2018 [cytosol] => androsterone [cytosol] + NADP+ [cytosol]. (No4), encoded by AKR1C4.
- 5alpha-androstane-3,17-dione [cytosol] + NADP+ [cytosol] + 0.0014245 prot_P51857 [extracellular] => 4-androstene-3,17-dione [cytosol] + H+ [cytosol] + NADPH [cytosol]. (reversible) (No1), encoded by AKR1D1.
- 2.0425e-05 prot_P26439 [extracellular] + pmet_HMR_1970 [cytosol] => 4-androstene-3,17-dione [cytosol] + NADH [cytosol]. (No2), encoded by HSD3B2.
- 5.6805e-08 prot_P26439 [extracellular] + pmet_HMR_1967 [cytosol] => 5-androstene-3,17-dione [cytosol] + H+ [cytosol] + NADH [cytosol]. (No2), encoded by HSD3B2.
- dehydroepiandrosterone [cytosol] + PAPS [cytosol] + 0.00053419 prot_P49888 [extracellular] => dehydroepiandrosterone sulfate [cytosol] + PAP [cytosol]. (No1), encoded by SULT1E1.
- 17alpha-hydroxypregnenolone + NADPH + O2 => pmet_HMR_1959 in the cytosol. (arm), encoded by CYP17A1 or BCO2.
- 2.1701e-06 prot_P05093 [extracellular] + pmet_HMR_1959 [cytosol] => acetate [cytosol] + dehydroepiandrosterone [cytosol] + H2O [cytosol] + NADP+ [cytosol]. (No1), encoded by CYP17A1.
- pmet_HMR_1959 [cytosol] + 0.052411 prot_Q9BYV7 [extracellular] => acetate [cytosol] + dehydroepiandrosterone [cytosol] + H2O [cytosol] + NADP+ [cytosol]. (No2), encoded by BCO2.
- 17alpha-hydroxypregnenolone [cytosol] + PAPS [cytosol] + 0.021368 prot_O00204 [extracellular] => 17alpha-hydroxypregnenolone sulfate [cytosol] + PAP [cytosol]. (No1), encoded by SULT2B1.
- 17alpha-hydroxypregnenolone sulfate [cytosol] + H2O [cytosol] + 4.2867e-05 prot_P08842 [extracellular] => 17alpha-hydroxypregnenolone [cytosol] + H+ [cytosol] + sulfate [cytosol]. (No1), encoded by STS.
- 17alpha-hydroxypregnenolone + NAD+ => pmet_HMR_1982 in the cytosol. (arm), encoded by HSD3B1 or HSD3B2.
- 0.0023148 prot_P14060 [extracellular] + pmet_HMR_1982 [cytosol] => H+ [cytosol] + NADH [cytosol] + pregn-5-ene-3,20-dione-17-ol [cytosol]. (No1), encoded by HSD3B1.
- pregn-5-ene-3,20-dione-17-ol => pmet_HMR_1983 in the cytosol. (arm), encoded by HSD3B1 or HSD3B2.
- 5.6805e-08 prot_P14060 [extracellular] + pmet_HMR_1983 [cytosol] => 17alpha-hydroxyprogesterone [cytosol]. (No1), encoded by HSD3B1.
- 5.6805e-08 prot_P26439 [extracellular] + pmet_HMR_1983 [cytosol] => 17alpha-hydroxyprogesterone [cytosol]. (No2), encoded by HSD3B2.
- 0.0023148 prot_P26439 [extracellular] + pmet_HMR_1982 [cytosol] => H+ [cytosol] + NADH [cytosol] + pregn-5-ene-3,20-dione-17-ol [cytosol]. (No2), encoded by HSD3B2.
- PAPS [cytosol] + pregnenolone [cytosol] + 0.021368 prot_O00204 [extracellular] => PAP [cytosol] + pregnenolone sulfate [cytosol]. (No1), encoded by SULT2B1.
- H2O [cytosol] + pregnenolone sulfate [cytosol] + 4.2867e-05 prot_P08842 [extracellular] => H+ [cytosol] + pregnenolone [cytosol] + sulfate [cytosol]. (No1), encoded by STS.

Subsystem: Androgen metabolism